One subsystem of Path2Models BMID000000142103, a genome-scale metabolic model of Pasteurella multocida subsp. multocida str. 3480: 17 reactions and 13 genes.
The model assigns no subsystems; reactions are grouped by the KEGG pathway of their KEGG reaction, so a group may be only a fragment of its pathway. Arrows are two-way because the pipeline did not curate directions.

1. Succinate-semialdehyde:NADP+ oxidoreductase, EC 1.2.1.16, 1.2.1.79
   2 H(+) + succinate(2-) + NADPH <-> 4-oxobutanoate + H2O + NADP(+)  (intracellular)
   Genes: NT08PM_1863
   KEGG R00714

2. 5-carboxymethyl-2-hydroxymuconic-semialdehyde:NADP+ oxidoreductase, EC 1.1.1.312, 1.2.1.45
   H(+) + H(+) + (3E)-5-oxopent-3-ene-1,2,5-tricarboxylate + NADPH <-> 5-Carboxymethyl-2-hydroxymuconic semialdehyde + H2O + NADP(+)  (intracellular)
   Genes: NT08PM_1857
   KEGG R04419

3. 3,4-Dihydroxyphenylacetate:oxygen 2,3-oxidoreductase (decyclizing), EC 1.13.11.15
   H(+) + 5-Carboxymethyl-2-hydroxymuconic semialdehyde <-> dioxygen + (3,4-dihydroxyphenyl)acetate  (intracellular)
   Genes: NT08PM_1858
   KEGG R03303

4. 4-hydroxyphenylacetate,NADH:oxygen oxidoreductase (3-hydroxylating), EC 1.14.14.9
   H2O + (3,4-dihydroxyphenyl)acetate + NAD(+) <-> H(+) + NADH(2-) + dioxygen + 4-hydroxyphenylacetate  (intracellular)
   Genes: NT08PM_1849 or NT08PM_1850
   KEGG R02698

5. Succinate-semialdehyde:NAD+ oxidoreductase, EC 1.2.1.16, 1.2.1.24
   2 H(+) + NADH(2-) + succinate(2-) <-> 4-oxobutanoate + H2O + NAD(+)  (intracellular)
   Genes: NT08PM_1863
   KEGG R00713

6. 3,4-dihydroxyphenylethyleneglycol:NAD+ oxidoreductase, EC 1.1.1.1
   3,4-dihydroxyphenylethyleneglycol + NAD(+) <-> H(+) + NADH(2-) + 3,4-dihydroxymandelaldehyde  (intracellular)
   Genes: NT08PM_1773
   KEGG R04880

7. 3-Hydroxyphenylacetate,NADH:oxygen oxidoreductase (3-hydroxylating), EC 1.14.14.9
   H2O + (3,4-dihydroxyphenyl)acetate + NAD(+) <-> H(+) + NADH(2-) + 3-hydroxyphenylacetate + dioxygen  (intracellular)
   Genes: NT08PM_1849 or NT08PM_1850
   KEGG R03299

8. 5-carboxymethyl-2-hydroxymuconic-semialdehyde:NAD+ oxidoreductase, EC 1.1.1.312, 1.2.1.45, 1.2.1.60
   2 H(+) + NADH(2-) + (3E)-5-oxopent-3-ene-1,2,5-tricarboxylate <-> 5-Carboxymethyl-2-hydroxymuconic semialdehyde + H2O + NAD(+)  (intracellular)
   Genes: NT08PM_1857
   KEGG R04418

9. L-Tyrosine:oxygen oxidoreductase (deaminating), EC 1.4.3.2
   H(+) + H2O + dioxygen + L-tyrosine zwitterion <-> H(+) + NH4(+) + 3-(4-hydroxyphenyl)pyruvate + hydrogen peroxide  (intracellular)
   Genes: NT08PM_0422 or NT08PM_2267
   KEGG R00729

10. L-tyrosine:2-oxoglutarate aminotransferase, EC 2.6.1.1, 2.6.1.5, 2.6.1.57, 2.6.1.9
   2-oxoglutarate + L-tyrosine zwitterion <-> 3-(4-hydroxyphenyl)pyruvate + L-glutamate  (intracellular)
   Genes: NT08PM_0422 or NT08PM_2267
   KEGG R00734

11. L-tyrosine:pyruvate aminotransferase, EC 2.6.1.58
   pyruvate + L-tyrosine zwitterion <-> 3-(4-hydroxyphenyl)pyruvate + L-alanine zwitterion  (intracellular)
   Genes: NT08PM_0422 or NT08PM_2267
   KEGG R09254

12. 4-hydroxy-2-oxo-heptandioate succinate semialdehyde-lyase (pyruvate-forming), EC 4.1.2.-, 4.1.2.n4
   4-oxobutanoate + pyruvate <-> 4-hydroxy-2-ketopimelate  (intracellular)
   Genes: NT08PM_1862
   KEGG R01645, R01647

13. R04895, EC 4.2.1.-
   2-oxohept-3-enedioate + H2O <-> 4-hydroxy-2-ketopimelate  (intracellular)
   Genes: NT08PM_1861
   KEGG R04895, R06897

14. R04131, EC 4.2.1.-
   H2O + 2-Oxohept-3-enedioate <-> 4-hydroxy-2-ketopimelate  (intracellular)
   Genes: NT08PM_1861
   KEGG R04131, R04132

15. 5-Carboxymethyl-2-hydroxymuconate delta2,delta4-2-oxo,delta3-isomerase, EC 5.3.3.10
   (3E)-5-oxopent-3-ene-1,2,5-tricarboxylate <-> 5-Carboxy-2-oxohept-3-enedioate  (intracellular)
   Genes: NT08PM_1859
   KEGG R04379

16. 5-oxopent-3-ene-1,2,5-tricarboxylate carboxy-lyase, EC 4.1.1.68
   H(+) + 5-Carboxy-2-oxohept-3-enedioate <-> CO(2) + 2-oxohept-3-enedioate  (intracellular)
   Genes: NT08PM_1855 or NT08PM_1856
   KEGG R04380

17. R04134, EC 5.3.3.-
   2-oxohept-3-enedioate <-> 2-Oxohept-3-enedioate  (intracellular)
   Genes: NT08PM_1855 or NT08PM_1856
   KEGG R04134

Subsystem: Tyrosine metabolism